iSBO_1134 (pascalaldo/bigg_models_data), a genome-scale metabolic model of an organism or community that the file does not name: subsystems with one or two reactions

Alternate Carbon metabolism
1. 2,4-dihydroxyhept-2-ene-1,7-dioic acid aldolase, EC 4.1.2, 4.1.2.52
   2,4-Dihydroxyhept-2-enedioate → Succinic semialdehyde + Pyruvate  (cytosol)
   Genes: SBO_4407 and SBO_2049

Histidine metabolism
1. urocanate hydratase
   H2O + Urocanate → 4-Imidazolone-5-propanoate  (cytosol) Closed in the default model.

Transport Outer Membrane
1. Salmochelin S4 Fe III transport via ton system extracellular
   H+ [periplasm] + Salmochelin-S4-Fe-III [extracellular space] → Salmochelin-S4-Fe-III [periplasm] + H+ [cytosol]
   Genes: (SBO_0444) and (SBO_1813 and SBO_2999 and SBO_3000)

Translation
1. Pseudouridylate synthase
   Uracil + alpha-D-Ribose 5-phosphate + 2 H+ → H2O + Pseudouridine 5-phosphate  (cytosol)
   Genes: SBO_2629

Glutamate metabolism
1. glutamate synthase NADPH, EC 1.4.1.13
   H+ + Nicotinamide adenine dinucleotide phosphate - reduced + L-Glutamine + 2-Oxoglutarate → Nicotinamide adenine dinucleotide phosphate + 2 L-Glutamate  (cytosol)
   Genes: SBO_3170 and SBO_3169

Tyrosine metabolism
1. 2-oxo-hept-3-ene-1,7-dioate hydratase, EC 4.2.1.-
   H2O + 2-Oxohept-3-ene-1,7-dioate → 2,4-Dihydroxyhept-2-enedioate  (cytosol)
   Genes: SBO_4408

Tryptophan metabolism
1. tryptophan transaminase, EC 2.6.1.27
   2-Oxoglutarate + L-Tryptophan ⇌ Indolepyruvate + L-Glutamate  (cytosol)
   Genes: SBO_4063

Lysine Metabolism
1. Piperideine dehydrogenase, EC 1.5.1
   2 H2O + Nicotinamide adenine dinucleotide + Piperideine → H+ + 5-Aminopentanoate + Nicotinamide adenine dinucleotide - reduced  (cytosol)
   Genes: SBO_2990
2. glutaryl-CoA synthetase, EC 6.2.1.6
   Coenzyme A + Glutarate + ATP → Phosphate + Glutaryl-CoA + ADP  (cytosol)
   Genes: SBO_0587

Benzoate degradation
1. 3-oxoadipyl-CoA thiolase, EC 2.3.1.16, 2.3.1.174
   Coenzyme A + 3-Oxoadipyl-CoA → Succinyl-CoA + Acetyl-CoA  (cytosol)
   Genes: SBO_2736

purine metabolism
1. adenylate kinase
   ATP + dAMP ⇌ dADP + ADP  (cytosol)
   Genes: SBO_0374

Lipopolysaccharide Biosynthesis Recycling
1. phosphoethanolamine lipid IVa transport via vector periplasm to extracellular
   1' Phosphoethanolamin lipidIVa + periplasmic lipid A binding protein → 1' Phosphoethanolamin lipidIVa  (periplasm)
   Genes: (SBO_3181 and SBO_4179 and SBO_4178) or (SBO_3181 and SBO_4179 and SBO_4178 and SBO_3183)
2. phosphoethanolamine lipid IVa transport via vector periplasm to extracellular
   1' Phosphoethanolamin lipidIVa [periplasm] → periplasmic lipid A binding protein [periplasm] + 1' Phosphoethanolamin lipidIVa [extracellular space]
   Genes: SBO_0043 and SBO_0505